pectin degradation II in an organism or community that the file does not name
Subsystem of L_lactis_310 (DriesClose/Validation-PaRMMoSaHN), a genome-scale metabolic model of an organism or community that the file does not name. It holds 4 reactions and 1 gene.

- Glucuronate ⇌ D-Fructuronate in the cytosol. D-glucuronate aldose-ketose-isomerase (EC 5.3.1.12), encoded by MAHDIM_09190. KEGG R01482; MetaNetX MNXR100468.
- beta-D-Glucuronic acid ⇌ D-Fructuronate in the cytosol. D-glucuronate aldose-ketose-isomerase (EC 5.3.1.12), encoded by MAHDIM_09190.
- D-Galacturonate ⇌ D-Tagaturonate in the cytosol. D-Galacturonate aldose-ketose-isomerase (EC 5.3.1.12), encoded by MAHDIM_09190. KEGG R01983; MetaNetX MNXR100469.
- galacturonate ⇌ D-Tagaturonate in the cytosol. D-Galacturonate aldose-ketose-isomerase (EC 5.3.1.12), encoded by MAHDIM_09190.